flavin biosynthesis III (fungi) in an organism or community that the file does not name
Subsystem of YL27 (AGStecher/OMM12-Resource), a genome-scale metabolic model of an organism or community that the file does not name. It holds 4 reactions and 2 genes.

1. GTP 7,8-8,9-dihydrolase (diphosphate-forming) (rxn00300_c0), EC 3.5.4.25
   3 H2O + GTP → 3 H+ + PPi + Formate + 2,5-Diamino-6-(5'-phosphoribosylamino)-4-pyrimidineone  (cytosol)
   Genes: QQR09251_1
   KEGG R00425; MetaNetX MNXR100455

2. 2,5-Diamino-6-hydroxy-4-(5-phosphoribosylamino)-pyrimidine 2-aminohydrolase (rxn02475_c0), EC 3.5.4.26
   H+ + H2O + 2,5-Diamino-6-(5'-phosphoribosylamino)-4-pyrimidineone → NH3 + 5-Amino-6--5-phosphoribosylaminouracil  (cytosol)
   Genes: QQR08517_1
   KEGG R03459; MetaNetX MNXR97435

3. D-ribulose 5-phosphate formate-lyase (L-3,4-dihydroxybutan-2-one 4-phosphate-forming) (rxn05040_c0), EC 4.1.99.12
   D-Ribulose5-phosphate → H+ + Formate + 3-4-dihydroxy-2-butanone4-phosphate  (cytosol)
   Genes: QQR09251_1
   KEGG R07281; MetaNetX MNXR97178

4. 2,5-diamino-6-ribitylamino-4(3H)-pyrimidinone 5'-phosphate deaminase (rxn10506_c0), EC 3.5.4.26
   H+ + H2O + 2,5-diamino-6-ribitylamino-4(3H)-pyrimidinone 5'-phosphate → NH3 + 5-Amino-6--5-phosphoribitylaminouracil  (cytosol)
   Genes: QQR08517_1
   KEGG R09377; MetaNetX MNXR112805